D-galacturonate degradation I in an organism or community that the file does not name
Subsystem of filtered-Reactions.tbl (DriesClose/Validation-PaRMMoSaHN), a genome-scale metabolic model of an organism or community that the file does not name. It holds 11 reactions and 7 genes.

1. D-glucuronate aldose-ketose-isomerase, EC 5.3.1.12
   Glucuronate ⇌ D-Fructuronate  (cytosol)
   Genes: BPNJPA_09850 or BPNJPA_12415

2. D-glucuronate aldose-ketose-isomerase, EC 5.3.1.12
   beta-D-Glucuronic acid ⇌ D-Fructuronate  (cytosol)
   Genes: BPNJPA_09850 or BPNJPA_12415

3. D-altronate hydro-lyase (2-dehydro-3-deoxy-D-gluconate-forming), EC 4.2.1.7
   D-Altronate → H2O + 2-keto-3-deoxygluconate  (cytosol)
   Genes: BPNJPA_09855

4. ATP:2-dehydro-3-deoxy-D-gluconate 6-phosphotransferase, EC 2.7.1.178, 2.7.1.45
   ATP + 2-keto-3-deoxygluconate → H+ + ADP + 2-Keto-3-deoxy-6-phosphogluconate  (cytosol)
   Genes: BPNJPA_12330

5. 2-dehydro-3-deoxy-D-gluconate-6-phosphate D-glyceraldehyde-3-phosphate-lyase, EC 4.1.2.55, 4.1.2.14
   2-Keto-3-deoxy-6-phosphogluconate ⇌ Pyruvate + Glyceraldehyde3-phosphate  (cytosol)
   Genes: BPNJPA_12335

6. 2-dehydro-3-deoxy-D-galactonate-6-phosphate D-glyceraldehyde-3-phosphate-lyase (pyruvate-forming), EC 4.1.2.55, 4.1.2.14
   2-Dehydro-3-deoxy-D-galactonate 6-phosphate ⇌ Pyruvate + Glyceraldehyde3-phosphate  (cytosol)
   Genes: BPNJPA_12335

7. D-4-Hydroxy-2-oxoglutarate glyoxylate-lyase, EC 4.1.1.112, 4.1.1.3, 7.2.4.2
   (2R)-2-hydroxy-4-oxopentanedioate ⇌ Pyruvate + Glyoxalate  (cytosol)
   Genes: BPNJPA_07125 or BPNJPA_12335

8. ATP:2-dehydro-3-deoxy-D-gluconate 6-phosphotransferase, EC 2.7.1.178, 2.7.1.45
   ATP + 2-keto-3-deoxygluconate → H+ + ADP + 2-Dehydro-3-deoxy-D-galactonate 6-phosphate  (cytosol)
   Genes: BPNJPA_12330

9. D-Galacturonate aldose-ketose-isomerase, EC 5.3.1.12
   D-Galacturonate ⇌ D-Tagaturonate  (cytosol)
   Genes: BPNJPA_09850 or BPNJPA_12415

10. D-Altronate:NAD+ 3-oxidoreductase, EC 1.1.1.58
   NAD + D-Altronate ⇌ H+ + NADH + D-Tagaturonate  (cytosol)
   Genes: BPNJPA_09860

11. D-Galacturonate aldose-ketose-isomerase, EC 5.3.1.12
   galacturonate ⇌ D-Tagaturonate  (cytosol)
   Genes: BPNJPA_09850 or BPNJPA_12415